# Cardiolipin Biosynthesis CL(i-15:0/a-17:0/i-18:0/20:0) (PW578580)

Organism: Bos taurus
Category: Metabolic
Propagated by homology from PW374909

## Description
Cardiolipin (CL) is an important component of the inner mitochondrial membrane where it constitutes about 20% of the total lipid composition. It is essential for the optimal function of numerous enzymes that are involved in mitochondrial energy metabolism (Wikipedia). Cardiolipin biosynthesis occurs mainly in the mitochondria, but there also exists an alternative synthesis route for CDP-diacylglycerol that takes place in the endoplasmic reticulum. This second route may supplement this pathway. All membrane-localized enzymes are coloured dark green in the image. First, dihydroxyacetone phosphate (or glycerone phosphate) from glycolysis is used by the cytosolic enzyme glycerol-3-phosphate dehydrogenase [NAD(+)] to synthesize sn-glycerol 3-phosphate. Second, the mitochondrial outer membrane enzyme glycerol-3-phosphate acyltransferase esterifies an acyl-group to the sn-1 position of sn-glycerol 3-phosphate to form 1-acyl-sn-glycerol 3-phosphate (lysophosphatidic acid or LPA). Third, the enzyme 1-acyl-sn-glycerol-3-phosphate acyltransferase converts LPA into phosphatidic acid (PA or 1,2-diacyl-sn-glycerol 3-phosphate) by esterifying an acyl-group to the sn-2 position of the glycerol backbone. PA is then transferred to the inner mitochondrial membrane to continue cardiolipin synthesis. Fourth, magnesium-dependent phosphatidate cytidylyltransferase catalyzes the conversion of PA into CDP-diacylglycerol. Fifth, CDP-diacylglycerol--glycerol-3-phosphate 3-phosphatidyltransferase synthesizes phosphatidylglycerophosphate (PGP). Sixth, phosphatidylglycerophosphatase and protein-tyrosine phosphatase dephosphorylates PGP to form phosphatidylglycerol (PG). Last, cardiolipin synthase catalyzes the synthesis of cardiolipin by transferring a phosphatidyl group from a second CDP-diacylglycerol to PG. It requires a divalent metal cation cofactor.

## Reactions among these elements
1. Dihydroxyacetone phosphate + NADH => Glycerol 3-phosphate + NAD; catalyst: Glycerol-3-phosphate dehydrogenase [NAD(+)], cytoplasmic (GPD1)
2. Isopentadecanoyl-CoA + Glycerol 3-phosphate => Coenzyme A + LysoPA(i-15:0/0:0); catalyst: Glycerol-3-phosphate acyltransferase

## Proteins
Glycerol-3-phosphate dehydrogenase [NAD(+)], cytoplasmic (GPD1, Q5EA88); Glycerol-3-phosphate dehydrogenase [NAD(+)], cytoplasmic (GPD1, Q2HJE6); Phosphatidate cytidylyltransferase 2 (CDS2, A0JNC1); CDP-diacylglycerol--glycerol-3-phosphate 3-phosphatidyltransferase, mitochondrial (PGS1, Q2KJ28); Glycerol-3-phosphate acyltransferase; 1-Acyl-sn-glycerol-3-phosphate acyltransferase epsilon; Phosphatidylglycerophosphatase and protein-tyrosine phosphatase 1; Cardiolipin synthase

## Genes in the diagram
GPAM, AGPAT4, PTPMT1, CRLS1

## Metabolites
Anteisoheptadecanoyl-CoA; CDP-DG(i-15:0/a-17:0); Coenzyme A; Cytidine monophosphate; Cytidine triphosphate; Dihydroxyacetone phosphate; Glycerol 3-phosphate; Hydrogen Ion; Isopentadecanoyl-CoA; LysoPA(i-15:0/0:0); NAD; NADH; PG(16:0/16:0); Phosphate; Pyrophosphate; Water